One subsystem of Methylacidiphylum fumariolicum Pic - GEMv1.0.2 (asaldivar93/teaching_m_models), a genome-scale metabolic model of an organism or community that the file does not name: 25 reactions and 19 genes.
The model file names no subsystems; reactions are grouped by the subsystem or pathway that their identifiers have in BiGG, VMH, KEGG or MetaCyc, so a group may be only a fragment of its pathway.

1. Diploptene adenosyltransferase and reductase
   hop-22(29)-ene [cytosol] + menaquinol-8 [periplasm] + S-adenosyl-L-methionine [cytosol] ⇌ adenosyl hopane [cytosol] + menaquinone-9 [periplasm] + L-methionine [cytosol] + H+ [cytosol]
   Genes: hpnH [KZZ20_RS03970]

2. Succinate dehydrogenase, EC 1.3.5.4
   fumarate [cytosol] + menaquinol-8 [periplasm] ⇌ menaquinone-9 [periplasm] + succinate [cytosol]
   Genes: KZZ20_RS01605 and KZZ20_RS01610 and KZZ20_RS01615

3. Ammonia ireversible transport (periplasm)
   ammonium [periplasm] + H+ [periplasm] → ammonium [cytosol] + H+ [cytosol]
   Genes: KZZ20_RS07415

4. Molybdate transport via ABC system, EC 7.3.2.5
   ATP [cytosol] + molybdate [periplasm] + H2O [cytosol] → ADP [cytosol] + molybdate [cytosol] + H+ [cytosol] + phosphate [cytosol]
   Genes: modA [KZZ20_RS02230] and modB [KZZ20_RS02225]

5. PBP substrate translocator
   ditrans,octacis-undecaprenyldiphospho-[(N-acetyl-beta-D-glucosaminyl)-(1,4)-]-N-acetyl-alpha-D-muramoyl-L-alanyl-gamma-D-glutamyl-meso-2,6-diaminopimeloyl-D-alanyl-D-alanine [cytosol] + H+ [periplasm] ⇌ ditrans,octacis-undecaprenyldiphospho-[(N-acetyl-beta-D-glucosaminyl)-(1,4)-]-N-acetyl-alpha-D-muramoyl-L-alanyl-gamma-D-glutamyl-meso-2,6-diaminopimeloyl-D-alanyl-D-alanine [periplasm] + H+ [cytosol]

6. Peptidoglycan subunit synthesis
   ditrans,octacis-undecaprenyldiphospho-[(N-acetyl-beta-D-glucosaminyl)-(1,4)-]-N-acetyl-alpha-D-muramoyl-L-alanyl-gamma-D-glutamyl-meso-2,6-diaminopimeloyl-D-alanyl-D-alanine [periplasm] → a nascent peptidoglycan with (L-alanyl-gamma-D-glutamyl-meso-2,6-diaminopimeloyl-D-alanyl-D-alanine) pentapeptide [cytosol] + di-trans,octa-cis-undecaprenyl diphosphate [cytosol]
   Genes: KZZ20_RS07500

7. Bacteriohopanetriol synthesis
   formyl hopane [cytosol] + menaquinol-8 [periplasm] → bacteriohopanetetrol [cytosol] + menaquinone-9 [periplasm]

8. Propane transport via diffusion (extracelular to periplash)
   propane [extracellular] ⇌ propane [periplasm]

9. Acetone transport via diffusion (extracellurar to periplasm)
   Acetone [extracellular] ⇌ Acetone [periplasm]

10. Methanol transport via diffusion (periplasm to cytosol)
   methanol [periplasm] ⇌ methanol [cytosol]

11. Propanol transport via diffusion (periplasm to cytosol)
   propan-1-ol [periplasm] ⇌ propan-1-ol [cytosol]

12. Iso-propanol transport via diffusion (extracellular to periplasm)
   propan-2-ol [extracellular] ⇌ propan-2-ol [periplasm]

13. Carbon monoxide transport via diffusion (extracellular to periplasm)
   carbon monoxide [extracellular] ⇌ carbon monoxide [periplasm]

14. Carbon monoxide transport via diffusion (periplasm)
   carbon monoxide [periplasm] ⇌ carbon monoxide [cytosol]

15. Sodium-translocating pyrophosphatase
   H2O [cytosol] + Na+ [cytosol] + diphosphate [cytosol] → H+ [cytosol] + 2 phosphate [cytosol] + Na+ [periplasm]
   Genes: KZZ20_RS00430 Closed in the default model.

16. H+-exporting ATPase, EC 3.6.3.6
   ATP [cytosol] + H+ [cytosol] + H2O [cytosol] → ADP [cytosol] + phosphate [cytosol] + 2 H+ [extracellular]

17. Sodium proton diffusion (periplasm to cytoplasma)
   Na+ [periplasm] → Na+ [cytosol]

18. Methylglyoxal ABC transport (periplasm)
   ATP [cytosol] + H2O [cytosol] + methylglyoxal [periplasm] → ADP [cytosol] + methylglyoxal [cytosol] + H+ [cytosol] + phosphate [cytosol]
   Genes: KZZ20_RS09420 and KZZ20_RS09425

19. Hydroxylamine (H4NO to H3NO) transport via diffusion (periplasm)
   hydroxylamine [periplasm] ⇌ hydroxylamine [cytosol] + H+ [cytosol]

20. Cytochrome c oxidase bb3 (2 proton & 0.5 O2), EC 7.1.1.9
   4 a reduced c-type cytochrome [periplasm] + dioxygen [cytosol] + 8 H+ [cytosol] → 4 an oxidized c-type cytochrome [periplasm] + 4 H+ [periplasm] + 2 H2O [cytosol]
   Genes: KZZ20_RS03890 and KZZ20_RS03910 and KZZ20_RS03905 and KZZ20_RS03890 and KZZ20_RS03885

21. Formaldehyde dehydrogenase (periplasm)
   formaldehyde [periplasm] + H2O [periplasm] + 2 an oxidized c-type cytochrome [periplasm] → formate [periplasm] + 2 H+ [cytosol] + 2 a reduced c-type cytochrome [periplasm]
   Genes: KZZ20_RS02200

22. Copper transport in via proton symport (periplasm)
   H+ [periplasm] + Copper [periplasm] → H+ [cytosol] + Copper [cytosol]
   Genes: KZZ20_RS00745

23. Copper transport out via proton antiport (periplasm)
   Copper [cytosol] + H+ [periplasm] → H+ [cytosol] + Copper [periplasm]
   Genes: KZZ20_RS04255 Closed in the default model.

24. Nitrate transport in via nitrite antiport
   nitrite [cytosol] + Nitrate [periplasm] → Nitrate [cytosol] + nitrite [periplasm]
   Genes: KZZ20_RS08615

25. NO2 transport (diffusion)
   nitrite [periplasm] ⇌ nitrite [cytosol]

Subsystem: Transport